Cyanoamino acid metabolism in Oligella urethralis
Subsystem of 90245.4 (emmamglass/PATHGENN), a genome-scale metabolic model of Oligella urethralis. It holds 5 reactions and 4 genes.
The model file names no subsystems; reactions are grouped by the subsystem or pathway that their identifiers have in BiGG, VMH, KEGG or MetaCyc, so a group may be only a fragment of its pathway.
The model names genes by KEGG entries, such as our:CEQ07_11415. These are probably homologs, not this organism's own genes.

1. (5-Glutamyl)-peptide:amino-acid 5-glutamyltransferase (rxn02791_c), EC 2.3.2.2
   L-3-Cyanoalanine + L-Glutamate ⇌ gamma-Glutamyl-beta-cyanoalanine + H2O  (cytosol)
   Genes: our:CEQ07_11415

2. (R)-Prunasin beta-D-glucohydrolase (rxn15343_c), EC 3.2.1.118
   H2O + (R)-Prunasin ⇌ Mandelonitrile + ALPHA-D-GLUCOSE  (cytosol)
   Genes: mfol:DXT68_14260 or lxy:O159_27230

3. amygdalin beta-glucosidase (rxn15387_c), EC 3.2.1.117
   (R)-Prunasin + ALPHA-D-GLUCOSE ⇌ (R)-Amygdalin + H2O  (cytosol)
   Genes: mfol:DXT68_14260 or lxy:O159_27230

4. alpha-Aminopropiononitrile aminohydrolase (rxn15410_c), EC 3.5.5.1
   alpha-Aminopropiononitrile + 2 H2O + H+ ⇌ NH3 + D-Alanine  (cytosol)
   Genes: ais:BUW96_04600

5. gamma-Amino-gamma-cyanobutanoate aminohydrolase (rxn15274_c), EC 3.5.5.1
   4-Amino-4-cyanobutanoic acid + 2 H2O ⇌ NH3 + D-Glutamate  (cytosol)
   Genes: ais:BUW96_04600